One subsystem of Phenylobacterium-zucineum (paromita98/RECONSTRUCTION-OF-GENOME-SCALE-METABOLIC-MODEL), a genome-scale metabolic model of Phenylobacterium zucineum: 3 reactions.

1. rxn03721, EC 3.1.8.1
   H2O + DNTP <-> H+ + PNP + DETP  (cytosol)
   KEGG R05421; MetaNetX MNXR109569

2. rxn03837, EC 3.1.8.1
   H2O + Paraoxon <-> H+ + PNP + Diethylphosphoric acid  (cytosol)
   KEGG R05548; MetaNetX MNXR109675

3. rxn11584, EC 3.1.8.1
   H2O + Aryl dialkyl phosphate <-> H+ + Phenol + Dialkyl phosphate  (cytosol)
   KEGG R03979; MetaNetX MNXR108565

Subsystem: paraoxon degradation